Organism: Homo sapiens
Category: Metabolic

Description:
A triglyceride (TG, triacylglycerol, TAG, or triacylglyceride) is an ester derived from glycerol and three fatty acids. Triglycerides are the main constituents of body fat in humans and other animals, as well as vegetable fat. They are also present in the blood to enable the bidirectional transference of adipose fat and blood glucose from the liver, and are a major component of human skin oils. (Wikipedia) De novo biosynthesis of triglycerides is also known as the phosphatidic acid pathway, and it is mainly associated with the liver and adipose tissue. All membrane-localized enzymes are coloured dark green in the image. First, dihydroxyacetone phosphate (or glycerone phosphate) from glycolysis is used by the cytosolic enzyme glycerol-3-phosphate dehydrogenase [NAD(+)] to synthesize sn-glycerol 3-phosphate. Second, the mitochondrial outer membrane enzyme glycerol-3-phosphate acyltransferase esterifies an acyl-group to the sn-1 position of sn-glycerol 3-phosphate to form 1-acyl-sn-glycerol 3-phosphate (lysophosphatidic acid or LPA). The next three steps are localized to the endoplasmic reticulum membrane. The enzyme 1-acyl-sn-glycerol-3-phosphate acyltransferase converts LPA into phosphatidic acid (1,2-diacyl-sn-glycerol 3-phosphate) by esterifying an acyl-group to the sn-2 position of the glycerol backbone. Next, magnesium-dependent phosphatidate phosphatase catalyzes the conversion of phosphatidic acid into diacylglycerol. Last, the enzyme diacylglycerol O-acyltransferase synthesizes triacylglycerol from diacylglycerol and a fatty acyl-CoA.

Proteins:
Glycerol-3-phosphate acyltransferase 1, mitochondrial (GPAM, Q9HCL2); Glycerol-3-phosphate dehydrogenase [NAD(+)], cytoplasmic (GPD1, P21695); 1-acyl-sn-glycerol-3-phosphate acyltransferase alpha (AGPAT1, Q99943); Diacylglycerol O-acyltransferase 1 (DGAT1, O75907); Phosphatidate phosphatase LPIN1 (LPIN1, Q14693)

Metabolites:
Coenzyme A; DG(15:0/24:0/0:0); Dihydroxyacetone phosphate; Docosahexaenoyl-CoA; Glycerol 3-phosphate; Hydrogen Ion; LPA(15:0/0:0); NAD; NADH; PA(15:0/24:0); Pentadecanoyl-CoA; Phosphate; TG(15:0/24:0/22:6(4Z,7Z,10Z,13Z,16Z,19Z)); Tetracosanoyl-CoA; Water

Reactions:
1. NADH + Dihydroxyacetone phosphate + Hydrogen Ion => NAD + Glycerol 3-phosphate; enzyme: Glycerol-3-phosphate dehydrogenase [NAD(+)], cytoplasmic (GPD1)
2. Pentadecanoyl-CoA + Glycerol 3-phosphate => Coenzyme A + LPA(15:0/0:0); enzyme: Glycerol-3-phosphate acyltransferase 1, mitochondrial (GPAM)
3. Tetracosanoyl-CoA + LPA(15:0/0:0) => Coenzyme A + PA(15:0/24:0); enzyme: 1-acyl-sn-glycerol-3-phosphate acyltransferase alpha (AGPAT1)
4. Water + PA(15:0/24:0) => DG(15:0/24:0/0:0) + Phosphate; enzyme: Phosphatidate phosphatase LPIN1 (LPIN1)
5. Docosahexaenoyl-CoA + DG(15:0/24:0/0:0) => Coenzyme A + TG(15:0/24:0/22:6(4Z,7Z,10Z,13Z,16Z,19Z)); enzyme: Diacylglycerol O-acyltransferase 1 (DGAT1)

Linked pathways:
Glycolysis via Dihydroxyacetone phosphate

References:
PMID 18238778, PMID 21873652, PMID 16214399, PMID 8944226, PMID 24549054, PMID 7772607, PMID 14702039, PMID 17974005

Pathway: De Novo Triacylglycerol Biosynthesis TG(15:0/24:0/22:6(4Z,7Z,10Z,13Z,16Z,19Z)) (SMP0017100, PW017975)